One subsystem of Path2Models BMID000000141839, a genome-scale metabolic model of Escherichia coli O6:K15:H31 (strain 536 / UPEC): 10 reactions and 15 genes.
The model assigns no subsystems; reactions are grouped by the KEGG pathway of their KEGG reaction, so a group may be only a fragment of its pathway. Arrows are two-way because the pipeline did not curate directions.

1. 5,10-Methylenetetrahydrofolate:glycine hydroxymethyltransferase, EC 2.1.2.1
   (6R)-5,10-methylenetetrahydrofolate + H2O + glycine <=> L-serine + (6S)-5,6,7,8-tetrahydrofolate  (intracellular)
   Genes: ECP_2552 or ECP_2898 or MetaCyc_GIY5_2565_MONOMER

2. (5-Glutamyl)-peptide:amino-acid 5-glutamyltransferase, EC 2.3.2.2
   H2O + gamma-Glutamyl-beta-cyanoalanine <=> H(+) + 3-cyano-L-alaninate + L-glutamate  (intracellular)
   Genes: ECP_3540

3. gamma-Glutamyl-beta-aminopropiononitrile amidohydrolase, EC 2.3.2.2
   H2O + gamma-glutamyl-beta-aminopropiononitrile <=> β-aminopropionitrile + L-glutamate  (intracellular)
   Genes: ECP_3540

4. RXN-5341.c, EC 3.2.1.21
   H2O + linamarin <=> beta-D-glucose + 2-hydroxy-2-methylpropanenitrile  (intracellular)
   Genes: ECP_2171 or MetaCyc_GIY5_2183_MONOMER

5. RXN-9674.c, EC 3.2.1.21
   beta-D-glucose + (2R)-2-hydroxy-2-methylbutanenitrile <=> lotaustralin + H2O  (intracellular)
   Genes: ECP_2171 or MetaCyc_GIY5_2183_MONOMER

6. RXN-9588.c, EC 3.2.1.-, 3.2.1.21
   H2O + dhurrin <=> beta-D-glucose + (S)-4-hydroxymandelonitrile  (intracellular)
   Genes: ECP_2171

7. amygdalin beta-glucosidase, EC 3.2.1.117, 3.2.1.21
   H2O + (R)-amygdalin <=> (R)-prunasin + D-glucopyranose  (intracellular)
   Genes: ECP_2171

8. (R)-Prunasin beta-D-glucohydrolase, EC 3.2.1.118, 3.2.1.21
   H2O + (R)-prunasin <=> mandelonitrile + D-glucopyranose  (intracellular)
   Genes: ECP_2171

9. L-aspartate:ammonia ligase (AMP-forming), EC 6.3.1.1, 6.3.5.4
   H(+) + diphosphate(3-) + AMP + L-asparagine zwitterion <=> NH4(+) + ATP + L-aspartate(1-)  (intracellular)
   Genes: ECP_3943 or ECP_0686 or ECP_1715 or ECP_2951 or MetaCyc_GIY5_690_MONOMER or MetaCyc_GIY5_3972_MONOMER

10. L-Asparagine amidohydrolase, EC 3.5.1.1, 3.5.1.38, 3.5.5.4
   NH4(+) + L-aspartate(1-) <=> L-asparagine zwitterion + H2O  (intracellular)
   Genes: ECP_1715 or ECP_2951 or ECP_0686 or ECP_3943 or MetaCyc_GIY5_845_MONOMER or MetaCyc_GIY5_1722_MONOMER or MetaCyc_GIY5_2973_MONOMER

Subsystem: Cyanoamino acid metabolism